De Novo Triacylglycerol Biosynthesis TG(20:0/15:0/20:0) (SMP0018886, PW019761)

Organism: Homo sapiens
Category: Metabolite Pathway / Metabolic

Steps:
1. NADH + Dihydroxyacetone phosphate + Hydrogen Ion => NAD + Glycerol 3-phosphate; catalyst: Glycerol-3-phosphate dehydrogenase [NAD(+)], cytoplasmic (GPD1)
2. Eicosanoyl-CoA + Glycerol 3-phosphate => Coenzyme A + LPA(20:0/0:0); catalyst: Glycerol-3-phosphate acyltransferase 1, mitochondrial (GPAM)
3. LPA(20:0/0:0) + Pentadecanoyl-CoA => Coenzyme A + PA(20:0/15:0); catalyst: 1-acyl-sn-glycerol-3-phosphate acyltransferase alpha (AGPAT1)
4. Water + PA(20:0/15:0) => DG(20:0/15:0/0:0) + Phosphate; catalyst: Phosphatidate phosphatase LPIN1 (LPIN1)
5. Eicosanoyl-CoA + DG(20:0/15:0/0:0) => TG(20:0/15:0/20:0) + Coenzyme A; catalyst: Diacylglycerol O-acyltransferase 1 (DGAT1)

Linked pathways:
Glycolysis via Dihydroxyacetone phosphate

Proteins:
Glycerol-3-phosphate acyltransferase 1, mitochondrial (GPAM, Q9HCL2); Glycerol-3-phosphate dehydrogenase [NAD(+)], cytoplasmic (GPD1, P21695); 1-acyl-sn-glycerol-3-phosphate acyltransferase alpha (AGPAT1, Q99943); Diacylglycerol O-acyltransferase 1 (DGAT1, O75907); Phosphatidate phosphatase LPIN1 (LPIN1, Q14693)

Metabolites:
Coenzyme A; DG(20:0/15:0/0:0); Dihydroxyacetone phosphate; Eicosanoyl-CoA; Glycerol 3-phosphate; Hydrogen Ion; LPA(20:0/0:0); NAD; NADH; PA(20:0/15:0); Pentadecanoyl-CoA; Phosphate; TG(20:0/15:0/20:0); Water

Summary:
A triglyceride (TG, triacylglycerol, TAG, or triacylglyceride) is an ester derived from glycerol and three fatty acids. Triglycerides are the main constituents of body fat in humans and other animals, as well as vegetable fat. They are also present in the blood to enable the bidirectional transference of adipose fat and blood glucose from the liver, and are a major component of human skin oils. (Wikipedia) De novo biosynthesis of triglycerides is also known as the phosphatidic acid pathway, and it is mainly associated with the liver and adipose tissue. All membrane-localized enzymes are coloured dark green in the image. First, dihydroxyacetone phosphate (or glycerone phosphate) from glycolysis is used by the cytosolic enzyme glycerol-3-phosphate dehydrogenase [NAD(+)] to synthesize sn-glycerol 3-phosphate. Second, the mitochondrial outer membrane enzyme glycerol-3-phosphate acyltransferase esterifies an acyl-group to the sn-1 position of sn-glycerol 3-phosphate to form 1-acyl-sn-glycerol 3-phosphate (lysophosphatidic acid or LPA). The next three steps are localized to the endoplasmic reticulum membrane. The enzyme 1-acyl-sn-glycerol-3-phosphate acyltransferase converts LPA into phosphatidic acid (1,2-diacyl-sn-glycerol 3-phosphate) by esterifying an acyl-group to the sn-2 position of the glycerol backbone. Next, magnesium-dependent phosphatidate phosphatase catalyzes the conversion of phosphatidic acid into diacylglycerol. Last, the enzyme diacylglycerol O-acyltransferase synthesizes triacylglycerol from diacylglycerol and a fatty acyl-CoA.

References:
PMID 18238778, PMID 21873652, PMID 16214399, PMID 8944226, PMID 24549054, PMID 7772607, PMID 14702039, PMID 17974005